# Terpenoid backbone biosynthesis - Burkholderia sp. KJ006
KEGG pathway buk00900
Organism: Burkholderia sp. KJ006 (Prokaryotes > Bacteria > Betaproteobacteria > Burkholderia)
Derived from the reference map by orthology, which does not show that the pathway is active here.
Class: Metabolism > Metabolism of terpenoids and polyketides

Terpenoids, also known as isoprenoids, are a large class of natural products consisting of isoprene (C5) units. There are two biosynthetic pathways, the mevalonate pathway and the non-mevalonate pathway or the MEP/DOXP pathway, for the terpenoid building blocks: isopentenyl diphosphate (IPP) and dimethylallyl diphosphate (DMAPP). The action of prenyltransferases then generates higher-order building blocks: geranyl diphosphate (GPP), farsenyl diphosphate (FPP), and geranylgeranyl diphosphate (GGPP), which are the precursors of monoterpenoids (C10), sesquiterpenoids (C15), and diterpenoids (C20), respectively. Condensation of these building blocks gives rise to the precursors of sterols (C30) and carotenoids (C40). The MEP/DOXP pathway is absent in higher animals and fungi, but in green plants the MEP/DOXP and mevalonate pathways co-exist in separate cellular compartments. The MEP/DOXP pathway, operating in the plastids, is responsible for the formation of essential oil monoterpenes and linalyl acetate, some sesquiterpenes, diterpenes, and carotenoids and phytol. The mevalonate pathway, operating in the cytosol, gives rise to triterpenes, sterols, and most sesquiterpenes.

C5 isoprenoid biosynthesis, non-mevalonate pathway (module M00096, partly present):
(1) D-Glyceraldehyde 3-phosphate + Pyruvate <=> 1-Deoxy-D-xylulose 5-phosphate. Pyruvate + D-Glyceraldehyde 3-phosphate <=> 1-Deoxy-D-xylulose 5-phosphate + CO2 (R05636, EC 2.2.1.7). Catalysed by 1-deoxy-D-xylulose-5-phosphate synthase: MYA_4007.
(2) 1-Deoxy-D-xylulose 5-phosphate => 2-C-Methyl-D-erythritol 4-phosphate. 2-C-Methyl-D-erythritol 4-phosphate + NADP+ <=> 1-Deoxy-D-xylulose 5-phosphate + NADPH + H+ (R05688, EC 1.1.1.267). Catalysed by 1-deoxy-D-xylulose-5-phosphate reductoisomerase: MYA_1797.
(3) 2-C-Methyl-D-erythritol 4-phosphate => 4-(Cytidine 5'-diphospho)-2-C-methyl-D-erythritol. 2-C-Methyl-D-erythritol 4-phosphate + CTP <=> 4-(Cytidine 5'-diphospho)-2-C-methyl-D-erythritol + Diphosphate (R05633, EC 2.7.7.60). Catalysed by 2-C-methyl-D-erythritol 4-phosphate cytidylyltransferase: MYA_1742.
(4) 4-(Cytidine 5'-diphospho)-2-C-methyl-D-erythritol => 2-Phospho-4-(cytidine 5'-diphospho)-2-C-methyl-D-erythritol. 4-(Cytidine 5'-diphospho)-2-C-methyl-D-erythritol + ATP <=> 2-Phospho-4-(cytidine 5'-diphospho)-2-C-methyl-D-erythritol + ADP (R05634, EC 2.7.1.148). Catalysed by 4-diphosphocytidyl-2-C-methyl-D-erythritol kinase: MYA_2562.
(5) 2-Phospho-4-(cytidine 5'-diphospho)-2-C-methyl-D-erythritol => 2-C-Methyl-D-erythritol 2,4-cyclodiphosphate. 2-Phospho-4-(cytidine 5'-diphospho)-2-C-methyl-D-erythritol <=> 2-C-Methyl-D-erythritol 2,4-cyclodiphosphate + CMP (R05637, EC 4.6.1.12). Catalysed by 2-C-methyl-D-erythritol 2,4-cyclodiphosphate synthase: MYA_1741.
(6) 2-C-Methyl-D-erythritol 2,4-cyclodiphosphate => 1-Hydroxy-2-methyl-2-butenyl 4-diphosphate. 2-C-Methyl-D-erythritol 2,4-cyclodiphosphate + 2 Reduced ferredoxin <=> 1-Hydroxy-2-methyl-2-butenyl 4-diphosphate + H2O + 2 Oxidized ferredoxin (R08689, EC 1.17.7.1). Catalysed by (E)-4-hydroxy-3-methylbut-2-enyl-diphosphate synthase: MYA_1603. Alternatively: 1-Hydroxy-2-methyl-2-butenyl 4-diphosphate + H2O + Oxidized flavodoxin <=> 2-C-Methyl-D-erythritol 2,4-cyclodiphosphate + Reduced flavodoxin (R10859, EC 1.17.7.3). Catalysed by (E)-4-hydroxy-3-methylbut-2-enyl-diphosphate synthase: MYA_1603.
(7) 1-Hydroxy-2-methyl-2-butenyl 4-diphosphate => Isopentenyl diphosphate. 1-Hydroxy-2-methyl-2-butenyl 4-diphosphate + 2 Reduced ferredoxin + 2 H+ <=> Isopentenyl diphosphate + 2 Oxidized ferredoxin + H2O (R05884, EC 1.17.7.4). Catalysed by 4-hydroxy-3-methylbut-2-en-1-yl diphosphate reductase: MYA_2264, MYA_3349.
(8) Isopentenyl diphosphate <=> Dimethylallyl diphosphate. Reaction R01123. No gene is listed for this step.

C10-C20 isoprenoid biosynthesis, bacteria (module M00364, partly present):
(1) Dimethylallyl diphosphate + Isopentenyl diphosphate => Geranyl diphosphate. Dimethylallyl diphosphate + Isopentenyl diphosphate <=> Diphosphate + Geranyl diphosphate (R01658, EC 2.5.1.1). Catalysed by farnesyl diphosphate synthase: MYA_4006.
(2) Geranyl diphosphate + Isopentenyl diphosphate => trans,trans-Farnesyl diphosphate. Geranyl diphosphate + Isopentenyl diphosphate <=> Diphosphate + trans,trans-Farnesyl diphosphate (R02003, EC 2.5.1.10). Catalysed by farnesyl diphosphate synthase: MYA_4006.
(3) trans,trans-Farnesyl diphosphate + Isopentenyl diphosphate => Geranylgeranyl diphosphate. Reaction R02061. No gene is listed for this step.

Further reactions:
- Acetyl-CoA <=> Acetoacetyl-CoA. 2 Acetyl-CoA <=> CoA + Acetoacetyl-CoA (R00238, EC 2.3.1.9). Catalysed by acetyl-CoA C-acetyltransferase: MYA_1579, MYA_3697, MYA_5109, MYA_1705, MYA_2534.
- trans-Anhydromevalonate 5-phosphate => Isopentenyl phosphate. trans-Anhydromevalonate 5-phosphate <=> Isopentenyl phosphate + CO2 (R12895, EC 4.1.1.126). Catalysed by flavin prenyltransferase: MYA_0422.
- 1-Hydroxy-2-methyl-2-butenyl 4-diphosphate => Dimethylallyl diphosphate. Dimethylallyl diphosphate + 2 Oxidized ferredoxin + H2O <=> 1-Hydroxy-2-methyl-2-butenyl 4-diphosphate + 2 Reduced ferredoxin + 2 H+ (R08210, EC 1.17.7.4). Catalysed by 4-hydroxy-3-methylbut-2-en-1-yl diphosphate reductase: MYA_2264, MYA_3349.
- trans,trans-Farnesyl diphosphate => di-trans,poly-cis-Undecaprenyl diphosphate. trans,trans-Farnesyl diphosphate + 8 Isopentenyl diphosphate <=> di-trans,poly-cis-Undecaprenyl diphosphate + 8 Diphosphate (R06447, EC 2.5.1.31). Catalysed by undecaprenyl diphosphate synthase: MYA_1799.
- trans,trans-Farnesyl diphosphate => all-trans-Octaprenyl diphosphate. trans,trans-Farnesyl diphosphate + 5 Isopentenyl diphosphate <=> all-trans-Octaprenyl diphosphate + 5 Diphosphate (R09248, EC 2.5.1.90). Catalysed by octaprenyl-diphosphate synthase: MYA_0495.
- S-Farnesyl protein => Protein C-terminal S-farnesyl-L-cysteine. S-Farnesyl protein + H2O <=> Protein C-terminal S-farnesyl-L-cysteine + Peptide (R09845, EC 3.4.24.84). Catalysed by STE24 endopeptidase: MYA_0969.
